# De Novo Triacylglycerol Biosynthesis TG(i-20:0/i-22:0/i-24:0) (SMP0040678, PW041582)

Organism: Homo sapiens
Category: Metabolic

## Summary
A triglyceride (TG, triacylglycerol, TAG, or triacylglyceride) is an ester derived from glycerol and three fatty acids. Triglycerides are the main constituents of body fat in humans and other animals, as well as vegetable fat. They are also present in the blood to enable the bidirectional transference of adipose fat and blood glucose from the liver, and are a major component of human skin oils. (Wikipedia) De novo biosynthesis of triglycerides is also known as the phosphatidic acid pathway, and it is mainly associated with the liver and adipose tissue. All membrane-localized enzymes are coloured dark green in the image. First, dihydroxyacetone phosphate (or glycerone phosphate) from glycolysis is used by the cytosolic enzyme glycerol-3-phosphate dehydrogenase [NAD(+)] to synthesize sn-glycerol 3-phosphate. Second, the mitochondrial outer membrane enzyme glycerol-3-phosphate acyltransferase esterifies an acyl-group to the sn-1 position of sn-glycerol 3-phosphate to form 1-acyl-sn-glycerol 3-phosphate (lysophosphatidic acid or LPA). The next three steps are localized to the endoplasmic reticulum membrane. The enzyme 1-acyl-sn-glycerol-3-phosphate acyltransferase converts LPA into phosphatidic acid (1,2-diacyl-sn-glycerol 3-phosphate) by esterifying an acyl-group to the sn-2 position of the glycerol backbone. Next, magnesium-dependent phosphatidate phosphatase catalyzes the conversion of phosphatidic acid into diacylglycerol. Last, the enzyme diacylglycerol O-acyltransferase synthesizes triacylglycerol from diacylglycerol and a fatty acyl-CoA.

## Steps
1. NADH + Dihydroxyacetone phosphate + Hydrogen Ion => NAD + Glycerol 3-phosphate; enzyme: Glycerol-3-phosphate dehydrogenase [NAD(+)], cytoplasmic (GPD1)
2. Isoeicosanoyl-CoA + Glycerol 3-phosphate => Coenzyme A + LPA(i-20:0/0:0); enzyme: Glycerol-3-phosphate acyltransferase 1, mitochondrial (GPAM)
3. LPA(i-20:0/0:0) + Isodocosanoyl-CoA => Coenzyme A + PA(i-20:0/i-22:0); enzyme: 1-acyl-sn-glycerol-3-phosphate acyltransferase alpha (AGPAT1)
4. Water + PA(i-20:0/i-22:0) => DG(i-20:0/i-22:0/0:0) + Phosphate; enzyme: Phosphatidate phosphatase LPIN1 (LPIN1)
5. Isotetracosanoyl-CoA + DG(i-20:0/i-22:0/0:0) => Coenzyme A + TG(i-20:0/i-22:0/i-24:0); enzyme: Diacylglycerol O-acyltransferase 1 (DGAT1)

## Linked pathways
Glycolysis via Dihydroxyacetone phosphate

## Proteins
Glycerol-3-phosphate acyltransferase 1, mitochondrial (GPAM, Q9HCL2); Glycerol-3-phosphate dehydrogenase [NAD(+)], cytoplasmic (GPD1, P21695); 1-acyl-sn-glycerol-3-phosphate acyltransferase alpha (AGPAT1, Q99943); Diacylglycerol O-acyltransferase 1 (DGAT1, O75907); Phosphatidate phosphatase LPIN1 (LPIN1, Q14693)

## Metabolites
Coenzyme A; DG(i-20:0/i-22:0/0:0); Dihydroxyacetone phosphate; Glycerol 3-phosphate; Hydrogen Ion; Isodocosanoyl-CoA; Isoeicosanoyl-CoA; Isotetracosanoyl-CoA; LPA(i-20:0/0:0); NAD; NADH; PA(i-20:0/i-22:0); Phosphate; TG(i-20:0/i-22:0/i-24:0); Water

## References
PMID 18238778, PMID 21873652, PMID 16214399, PMID 8944226, PMID 24549054, PMID 7772607, PMID 14702039, PMID 17974005